Glyoxylate and dicarboxylate metabolism in Staphylococcus aureus M0770
Subsystem of AGORA2 Staphylococcus aureus M0770, a genome-scale metabolic model of Staphylococcus aureus M0770, version 2.01. It holds 7 reactions and 9 genes.

1. Formate Dehydrogenase, EC 1.2.1.2
   Formate + NAD+ → CO2 + NADH  (cytosol)
   Genes: U3E_RS07375 or U3E_RS10190 or U3E_RS07235
   Rhea 15988; KEGG R00519; MetaNetX MNXR99475

2. Glycoaldehyde:CO2 ligase, EC 4.1.1.40
   CO2 + glycolaldehyde → H+ + 3-hydroxypyruvate  (cytosol)
   MetaNetX MNXR3013

3. glu-L[c]:ferredoxin oxidoreductase (transaminating), EC 1.4.7.1
   Oxidized ferredoxin + 2 L-glutamate ⇌ 2-Oxoglutarate + Reduced ferredoxin + L-glutamine  (cytosol)
   Genes: U3E_RS08115
   MetaNetX MNXR35431

4. Glyoxylate Oxidase
   glyoxylate + H2O + NAD+ → 2 H+ + NADH + oxalate(2-)  (cytosol)
   Genes: U3E_RS06470 or U3E_RS05585
   MetaNetX MNXR100304

5. Glycolate dehydrogenase (NAD), EC 1.1.1.26
   glyoxylate + H+ + NADH → glycolate + NAD+  (cytosol)
   Genes: (U3E_RS13875 or U3E_RS07350) and (U3E_RS13875 or U3E_RS07350)
   MetaNetX MNXR2759

6. Glycolate Dehydrogenase (NADP), EC 1.1.1.79
   glyoxylate + H+ + NADPH → glycolate + NADP+  (cytosol)
   Genes: (U3E_RS07350 or U3E_RS13875) and (U3E_RS13875 or U3E_RS07350)
   Rhea 10995; KEGG R00465; MetaNetX MNXR100332

7. Phosphoglycolate Phosphatase, EC 3.1.3.18
   2-phosphonatoglycolate(3-) + H2O → glycolate + phosphate  (cytosol)
   Genes: U3E_RS07430
   MetaNetX MNXR4193